Inorganic Ion Transport and Metabolism in an organism or community that the file does not name
Subsystem of SRR9219957.asm1 (Gibbons-Lab/2021_microbiome_course_data), a genome-scale metabolic model of an organism or community that the file does not name. It holds 42 reactions and 55 genes.
The model file names no subsystems; reactions are grouped by the subsystem or pathway that their identifiers have in BiGG, VMH, KEGG or MetaCyc, so a group may be only a fragment of its pathway.

- 2 Chloride [cytosol] + H+ [periplasm] → 2 Chloride [periplasm] + H+ [cytosol]. Chloride transport out via proton antiport (2:1) (periplasm), encoded by k141_58_27.
- ATP [cytosol] + Copper [cytosol] + H2O [cytosol] → ADP [cytosol] + Copper [periplasm] + H+ [cytosol] + Phosphate [cytosol]. Copper (Cu+2) ABC transporter (periplasm) (EC 3.6.3.4), encoded by k141_34_137 or k141_34_142.
- ATP [cytosol] + Fe(III)dicitrate [periplasm] + H2O [cytosol] → ADP [cytosol] + 2 Citrate [cytosol] + Iron (Fe3+) [cytosol] + H+ [cytosol] + Phosphate [cytosol]. Iron transport from ferric-dicitrate via ABC system (periplasm), encoded by k141_44_163 or k141_56_20 or (k141_44_54 and k141_44_55) or (k141_44_54 and k141_44_56) or (k141_7_88 and k141_7_90).
- ATP [cytosol] + Fe-enterobactin [periplasm] + H2O [cytosol] → ADP [cytosol] + Fe-enterobactin [cytosol] + H+ [cytosol] + Phosphate [cytosol]. Fe-enterobactin transport via ABC system (periplasm) (EC 3.6.3.34), encoded by (k141_7_89 and k141_7_90) or (k141_7_88 and k141_7_89 and k141_7_90).
- 2 Fe-enterobactin + Reduced riboflavin → 2 Enterochelin + 2 Fe2+ + 2 H+ + Riboflavin C17H20N4O6 in the cytosol. Fe-enterobactin reduction (Fe(III)-unloading), no gene assigned.
- Fe2+ [cytosol] + H+ [periplasm] → Fe2+ [periplasm] + H+ [cytosol]. Iron (Fe+2) transport out via proton antiport (periplasm), encoded by k141_31_126.
- ATP [cytosol] + Fe2+ [periplasm] + H2O [cytosol] → ADP [cytosol] + Fe2+ [cytosol] + H+ [cytosol] + Phosphate [cytosol]. Iron (II) transport via ABC system (periplasm), encoded by k141_58_118 or (k141_18_29 and k141_18_30 and k141_36_42).
- 4 Fe2+ + 4 H+ + O2 → 4 Iron (Fe3+) + 2 H2O in the cytosol. Ferroxidase (EC 1.16.3.1), encoded by k141_36_109.
- Fe2+ [periplasm] + H+ [periplasm] → Fe2+ [cytosol] + H+ [cytosol]. Iron (II) transport in via proton symport (periplasm), encoded by k141_34_193.
- 4 Fe2+ + 4 H+ + O2 → 4 Iron (Fe3+) + 2 H2O in the periplasm. Ferroxidase (EC 1.16.3.1), no gene assigned.
- ATP [cytosol] + Iron (Fe3+) [periplasm] + H2O [cytosol] → ADP [cytosol] + Iron (Fe3+) [cytosol] + H+ [cytosol] + Phosphate [cytosol]. Iron (III) transport via ABC system (periplasm to cytoplasm) (EC 3.6.3.30), encoded by k141_22_62.
- Enterochelin [periplasm] + H+ [periplasm] → Enterochelin [extracellular space] + H+ [cytosol]. Enterochelin transport (secretion periplasm), no gene assigned.
- ATP [cytosol] + H2O [cytosol] + Mercury charged 2 [cytosol] → ADP [cytosol] + H+ [cytosol] + Mercury charged 2 [periplasm] + Phosphate [cytosol]. Mercury (Hg+2) ABC transporter (periplasm), encoded by k141_34_142.
- H+ [periplasm] + Mercury charged 2 [cytosol] → H+ [cytosol] + Mercury charged 2 [periplasm]. Mercury (Hg+2) transport out via proton antiport (periplasm), encoded by k141_31_126.
- ATP [cytosol] + H2O [cytosol] + Magnesium [periplasm] → ADP [cytosol] + H+ [cytosol] + Magnesium [cytosol] + Phosphate [cytosol]. Magnesium (Mg+2) ABC transporter (ubtake, periplasm) (EC 3.6.3.2), encoded by k141_27_134 or k141_2_47 or k141_58_274.
- H+ [periplasm] + Sodium [cytosol] → H+ [cytosol] + Sodium [periplasm]. Sodium transport out via proton antiport (cytoplasm to periplasm), encoded by k141_14_7 or k141_58_280.
- Ammonium [periplasm] ⇌ Ammonium [cytosol]. Ammonia reversible transport (periplasm), encoded by k141_58_285 (can also be spontaneous).
- O2 [periplasm] ⇌ O2 [cytosol]. O2 transport via diffusion (periplasm), spontaneous (no gene).
- ATP [cytosol] + H2O [cytosol] + Phosphate [periplasm] → ADP [cytosol] + H+ [cytosol] + 2 Phosphate [cytosol]. Phosphate transport via ABC system (uptake, periplasm) (EC 3.6.3.27), encoded by k141_35_15 or (k141_35_15 and k141_35_18) or (k141_34_131 and k141_35_15 and k141_35_18) or (k141_35_15 and k141_35_17 and k141_35_18).
- ATP [cytosol] + H2O [cytosol] + Salmochelin-S4-Fe-III [periplasm] → ADP [cytosol] + H+ [cytosol] + Phosphate [cytosol] + Salmochelin-S4-Fe-III [cytosol]. Salmochelin S4 Fe III transport via ABC system periplasm, encoded by (k141_7_89 and k141_7_90) or (k141_7_88 and k141_7_89 and k141_7_90).
- Reduced riboflavin + 2 Salmochelin-S4-Fe-III → 2 Fe2+ + 4 H+ + Riboflavin C17H20N4O6 + 2 Salmochelin-S4 in the cytosol. Salmochelin S4 Fe III reduction Fe III unloading, no gene assigned.
- H+ [periplasm] + Salmochelin-S4 [periplasm] → H+ [cytosol] + Salmochelin-S4 [extracellular space]. Salmochelin S4 transport secretion periplasm, no gene assigned.
- H+ [periplasm] + Sulfate [periplasm] → H+ [cytosol] + Sulfate [cytosol]. Sulfate transport in via proton symport (periplasm to cytoplasm), encoded by k141_57_21.
- ATP [cytosol] + H2O [cytosol] + Sulfate [periplasm] → ADP [cytosol] + H+ [cytosol] + Phosphate [cytosol] + Sulfate [cytosol]. Sulfate transport via ABC system (periplasm) (EC 3.6.3.25), encoded by k141_31_19 or k141_31_39 or k141_58_262 or (k141_27_225 and k141_58_334) or (k141_58_235 and k141_58_334) or (k141_58_121 and k141_58_263 and k141_58_333).
- ATP [cytosol] + H2O [cytosol] + Thiosulfate [periplasm] → ADP [cytosol] + H+ [cytosol] + Phosphate [cytosol] + Thiosulfate [cytosol]. Thiosulfate transport via ABC system (periplasm) (EC 3.6.3.25), encoded by k141_31_39 or k141_58_262 or (k141_27_225 and k141_58_334) or (k141_58_235 and k141_58_334).
- ATP [cytosol] + Cadmium [cytosol] + H2O [cytosol] → ADP [cytosol] + Cadmium [periplasm] + H+ [cytosol] + Phosphate [cytosol]. Cadmium (Cd+2) ABC transporter (periplasm) (EC 3.6.3.3, 3.6.3.46), encoded by k141_34_142.
- Cadmium [periplasm] → Cadmium [cytosol]. Cadmium (+2) transport in via permease (no H+), no gene assigned.
- Cadmium [cytosol] + H+ [periplasm] → Cadmium [periplasm] + H+ [cytosol]. Cadmium (Cd+2) transport out via proton antiport (periplasm), encoded by k141_31_126.
- ATP [cytosol] + Co2+ [cytosol] + H2O [cytosol] → ADP [cytosol] + Co2+ [periplasm] + H+ [cytosol] + Phosphate [cytosol]. Cobalt (Co+2) ABC transporter (periplasm), encoded by k141_34_142 or k141_41_29 or (k141_36_94 and k141_44_85 and k141_44_87).
- ATP [cytosol] + Co2+ [periplasm] + H2O [cytosol] → ADP [cytosol] + Co2+ [cytosol] + H+ [cytosol] + Phosphate [cytosol]. Cobalt II transport via ABC system periplasm I, encoded by k141_44_86 or (k141_36_94 and k141_44_85 and k141_44_87).
- Co2+ [cytosol] + H+ [periplasm] → Co2+ [periplasm] + H+ [cytosol]. Cobalt (Co+2) transport out via proton antiport (periplasm), encoded by k141_31_126.
- ATP [cytosol] + H2O [cytosol] + Potassium [periplasm] → ADP [cytosol] + H+ [cytosol] + Potassium [cytosol] + Phosphate [cytosol]. Potassium ABC transporter (periplasm) (EC 3.6.3.10, 3.6.3.12), encoded by (k141_34_40 and k141_34_41) or (k141_34_38 and k141_34_40 and k141_34_41) or (k141_34_39 and k141_34_40 and k141_34_41).
- H+ [periplasm] + Potassium [cytosol] → H+ [cytosol] + Potassium [periplasm]. Potassium transport out via proton antiport (periplasm), encoded by k141_14_7.
- H+ [periplasm] + Potassium [periplasm] → H+ [cytosol] + Potassium [cytosol]. Potassium transport in via proton symport (periplasm), encoded by k141_35_82 or k141_44_3.
- H+ [periplasm] + Manganese [cytosol] → H+ [cytosol] + Manganese [periplasm]. Manganese (Mn+2) transport out via proton antiport (periplasm), encoded by k141_31_126.
- ATP [cytosol] + H2O [cytosol] + Manganese [periplasm] → ADP [cytosol] + H+ [cytosol] + Manganese [cytosol] + Phosphate [cytosol]. Manganese Mn2 transport via ABC system periplasm (EC 3.6.3.35), encoded by (k141_18_29 and k141_18_30) or (k141_36_41 and k141_36_42) or (k141_18_29 and k141_18_30 and k141_18_31) or (k141_18_29 and k141_18_30 and k141_36_42).
- ATP [cytosol] + H2O [cytosol] + Nickel [cytosol] → ADP [cytosol] + H+ [cytosol] + Nickel [periplasm] + Phosphate [cytosol]. Nickle (Ni+2) ABC transporter (periplasm) (EC 3.6.3.24), encoded by k141_34_142.
- ATP [cytosol] + H2O [cytosol] + Nickel [periplasm] → ADP [cytosol] + H+ [cytosol] + Nickel [cytosol] + Phosphate [cytosol]. Nickel transport via ABC system (uptake, periplasm) (EC 3.6.3.24), encoded by k141_44_69 or k141_44_87 or k141_58_274 or (k141_44_69 and k141_57_2) or (k141_36_94 and k141_44_85 and k141_44_87).
- H+ [periplasm] + Nickel [cytosol] → H+ [cytosol] + Nickel [periplasm]. Nickle (Ni+2) transport out via proton antiport (periplasm), encoded by k141_31_126.
- ATP [cytosol] + H2O [cytosol] + Zinc [cytosol] → ADP [cytosol] + H+ [cytosol] + Phosphate [cytosol] + Zinc [periplasm]. Zinc (Zn+2) ABC transporter, efflux (periplasm) (EC 3.6.3.5), encoded by k141_34_142 or k141_41_29.
- ATP [cytosol] + H2O [cytosol] + Zinc [periplasm] → ADP [cytosol] + H+ [cytosol] + Phosphate [cytosol] + Zinc [cytosol]. Zinc (Zn+2) transport via ABC system (periplasm) (EC 3.6.3.5), encoded by k141_36_41 or (k141_18_30 and k141_57_94) or (k141_18_31 and k141_36_41) or (k141_36_41 and k141_36_42) or (k141_36_41 and k141_44_163) or (k141_36_41 and k141_56_20).
- H+ [periplasm] + Zinc [cytosol] → H+ [cytosol] + Zinc [periplasm]. Zinc (Zn+2) transport out via proton antiport (periplasm), encoded by k141_31_126.

Genes: k141_34_142, k141_31_126, k141_58_27, k141_41_29, k141_36_94, k141_44_85, k141_44_87, k141_34_137, k141_44_86, k141_58_118, k141_18_29, k141_18_30, k141_36_42, k141_34_193, k141_44_163, k141_56_20, k141_44_54, k141_44_55, k141_44_56, k141_7_88, k141_7_90, k141_22_62, k141_7_89, k141_36_109, k141_34_40, k141_34_41, k141_34_38, k141_34_39, k141_35_82, k141_44_3, k141_14_7, k141_27_134, k141_2_47, k141_58_274, k141_36_41, k141_18_31, k141_58_280, k141_58_285, k141_44_69, k141_57_2, k141_35_15, k141_35_18, k141_34_131, k141_35_17, k141_57_21, k141_31_19, k141_31_39, k141_58_262, k141_27_225, k141_58_334, k141_58_235, k141_58_121, k141_58_263, k141_58_333, k141_57_94